A KEGG organism pathway
Organism: Paraburkholderia caffeinilytica (Prokaryotes > Bacteria > Betaproteobacteria > Paraburkholderia)
Projected from a reference pathway through KEGG orthologs, so not all of it need apply to this organism.

Reaction sequence 1
1) Benzoate => (1R,6S)-1,6-Dihydroxycyclohexa-2,4-diene-1-carboxylate. Benzoate + NADH + H+ + Oxygen <=> (1R,6S)-1,6-Dihydroxycyclohexa-2,4-diene-1-carboxylate + NAD+ (R05621, EC 1.14.12.10). Catalysed by benzoate/toluate 1,2-dioxygenase subunit alpha: DSC91_002406; benzoate/toluate 1,2-dioxygenase subunit beta: DSC91_002405; benzoate/toluate 1,2-dioxygenase reductase component: DSC91_002404.
2) (1R,6S)-1,6-Dihydroxycyclohexa-2,4-diene-1-carboxylate => Catechol. (1R,6S)-1,6-Dihydroxycyclohexa-2,4-diene-1-carboxylate + NAD+ <=> Catechol + NADH + CO2 + H+ (R00813, EC 1.3.1.25). Catalysed by dihydroxycyclohexadiene carboxylate dehydrogenase: DSC91_002403.
3) New starting compound: Toluate => cis-1,2-Dihydroxy-4-methylcyclohexa-3,5-diene-1-carboxylate. Toluate + Oxygen + NADH + H+ <=> cis-1,2-Dihydroxy-4-methylcyclohexa-3,5-diene-1-carboxylate + NAD+ (R05290, EC 1.14.12.-). Catalysed by benzoate/toluate 1,2-dioxygenase subunit alpha: DSC91_002406; benzoate/toluate 1,2-dioxygenase subunit beta: DSC91_002405; benzoate/toluate 1,2-dioxygenase reductase component: DSC91_002404.
4) cis-1,2-Dihydroxy-4-methylcyclohexa-3,5-diene-1-carboxylate => 4-Methylcatechol. cis-1,2-Dihydroxy-4-methylcyclohexa-3,5-diene-1-carboxylate + NAD+ <=> 4-Methylcatechol + CO2 + NADH + H+ (R05292, EC 1.3.1.67). Catalysed by dihydroxycyclohexadiene carboxylate dehydrogenase: DSC91_002403.
5) New starting compound: o-Toluate => 1,2-Dihydroxy-6-methylcyclohexa-3,5-dienecarboxylate. o-Toluate + Oxygen + NADH + H+ <=> 1,2-Dihydroxy-6-methylcyclohexa-3,5-dienecarboxylate + NAD+ (R05428, EC 1.14.12.-). Catalysed by benzoate/toluate 1,2-dioxygenase subunit alpha: DSC91_002406; benzoate/toluate 1,2-dioxygenase subunit beta: DSC91_002405; benzoate/toluate 1,2-dioxygenase reductase component: DSC91_002404.
6) 1,2-Dihydroxy-6-methylcyclohexa-3,5-dienecarboxylate => 2,3-Dihydroxytoluene. 1,2-Dihydroxy-6-methylcyclohexa-3,5-dienecarboxylate + NAD+ <=> 2,3-Dihydroxytoluene + NADH + CO2 + H+ (R05314, EC 1.3.1.68). Catalysed by dihydroxycyclohexadiene carboxylate dehydrogenase: DSC91_002403.
7) New starting compound: m-Methylbenzoate => 1,6-Dihydroxy-5-methylcyclohexa-2,4-dienecarboxylate. m-Methylbenzoate + NADH + Oxygen + H+ <=> 1,6-Dihydroxy-5-methylcyclohexa-2,4-dienecarboxylate + NAD+ (R05665, EC 1.14.12.-). Catalysed by benzoate/toluate 1,2-dioxygenase subunit alpha: DSC91_002406; benzoate/toluate 1,2-dioxygenase subunit beta: DSC91_002405; benzoate/toluate 1,2-dioxygenase reductase component: DSC91_002404.
8) 1,6-Dihydroxy-5-methylcyclohexa-2,4-dienecarboxylate => 2,3-Dihydroxytoluene. 1,6-Dihydroxy-5-methylcyclohexa-2,4-dienecarboxylate + NAD+ <=> 2,3-Dihydroxytoluene + CO2 + NADH + H+ (R05309, EC 1.3.1.-). Catalysed by dihydroxycyclohexadiene carboxylate dehydrogenase: DSC91_002403.

Reaction sequence 2 (genes listed for only part of it)
1) Catechol => 2-Hydroxymuconate semialdehyde. Reaction R00816. No gene is listed for this step.
2) 2-Hydroxymuconate semialdehyde => 2-Hydroxymuconate. Reaction R02762. No gene is listed for this step.
3) 2-Hydroxymuconate <=> gamma-Oxalocrotonate (R03966, EC 5.3.2.6). Catalysed by 4-oxalocrotonate tautomerase: DSC91_001726, DSC91_002097.
4) gamma-Oxalocrotonate => 2-Hydroxy-2,4-pentadienoate. Reaction R02602. No gene is listed for this step.
5) 2-Hydroxy-2,4-pentadienoate => 4-Hydroxy-2-oxopentanoate. 2-Hydroxy-2,4-pentadienoate + H2O <=> 4-Hydroxy-2-oxopentanoate (R02601, EC 4.2.1.80). Catalysed by 2-oxopent-4-enoate/cis-2-oxohex-4-enoate hydratase: DSC91_003291.
6) 4-Hydroxy-2-oxopentanoate => Pyruvate + Acetaldehyde. Acetaldehyde + Pyruvate <=> 4-Hydroxy-2-oxopentanoate (R00750, EC 4.1.3.39). Catalysed by 4-hydroxy-2-oxovalerate/4-hydroxy-2-oxohexanoate aldolase: DSC91_003289.
7) Acetaldehyde => Acetyl-CoA. Acetaldehyde + CoA + NAD+ <=> Acetyl-CoA + NADH + H+ (R00228, EC 1.2.1.10). Catalysed by acetaldehyde/propanal dehydrogenase: DSC91_003290.
8) New starting compound: 4-Methylcatechol => 2-Hydroxy-5-methyl-cis,cis-muconic semialdehyde. Reaction R05295. No gene is listed for this step.
9) 2-Hydroxy-5-methyl-cis,cis-muconic semialdehyde => 2-Hydroxy-5-methyl-cis,cis-muconate. Reaction R05353. No gene is listed for this step.
10) 2-Hydroxy-5-methyl-cis,cis-muconate <=> 2-Oxo-5-methyl-cis-muconate (R05389, EC 5.3.2.6). Catalysed by 4-oxalocrotonate tautomerase: DSC91_001726, DSC91_002097.
11) 2-Oxo-5-methyl-cis-muconate => 2-Hydroxy-cis-hex-2,4-dienoate. Reaction R05374. No gene is listed for this step.
12) 2-Hydroxy-cis-hex-2,4-dienoate => 4-Hydroxy-2-oxohexanoic acid. 2-Hydroxy-cis-hex-2,4-dienoate + H2O <=> 4-Hydroxy-2-oxohexanoic acid (R05864, EC 4.2.1.132). Catalysed by 2-oxopent-4-enoate/cis-2-oxohex-4-enoate hydratase: DSC91_003291.
13) 4-Hydroxy-2-oxohexanoic acid => Pyruvate + Propanal. Propanal + Pyruvate <=> 4-Hydroxy-2-oxohexanoic acid (R05298, EC 4.1.3.43). Catalysed by 4-hydroxy-2-oxovalerate/4-hydroxy-2-oxohexanoate aldolase: DSC91_003289.
14) Propanal => Propanoyl-CoA. Propanal + NAD+ + CoA <=> Propanoyl-CoA + NADH + H+ (R09097, EC 1.2.1.87). Catalysed by acetaldehyde/propanal dehydrogenase: DSC91_003290.

Reaction sequence 3 (genes listed for only part of it)
1) p-Xylene => 4-Methylbenzyl alcohol. Reaction R05288. No gene is listed for this step.
2) 4-Methylbenzyl alcohol => p-Tolualdehyde. 4-Methylbenzyl alcohol + NAD+ <=> p-Tolualdehyde + NADH + H+ (R05282, EC 1.1.1.90). Catalysed by aryl-alcohol dehydrogenase: DSC91_001857, DSC91_002449.
3) p-Tolualdehyde => Toluate. p-Tolualdehyde + NADP+ + H2O <=> Toluate + NADPH + H+ (R05289, EC 1.2.1.28). Catalysed by benzaldehyde dehydrogenase (NAD): DSC91_000814, DSC91_002448, DSC91_006854.
4) New starting compound: o-Xylene => 2-Methylbenzyl alcohol. Reaction R05442. No gene is listed for this step.
5) 2-Methylbenzyl alcohol => 2-Methylbenzaldehyde. 2-Methylbenzyl alcohol + NAD+ <=> 2-Methylbenzaldehyde + NADH + H+ (R05348, EC 1.1.1.90). Catalysed by aryl-alcohol dehydrogenase: DSC91_001857, DSC91_002449.
6) 2-Methylbenzaldehyde => o-Toluate. 2-Methylbenzaldehyde + NADP+ + H2O <=> o-Toluate + NADPH + H+ (R05663, EC 1.2.1.28). Catalysed by benzaldehyde dehydrogenase (NAD): DSC91_000814, DSC91_002448, DSC91_006854.
7) New starting compound: m-Xylene => 3-Methylbenzyl alcohol. Reaction R05443. No gene is listed for this step.
8) 3-Methylbenzyl alcohol => 3-Methylbenzaldehyde. 3-Methylbenzyl alcohol + NAD+ <=> 3-Methylbenzaldehyde + NADH + H+ (R05347, EC 1.1.1.90). Catalysed by aryl-alcohol dehydrogenase: DSC91_001857, DSC91_002449.
9) 3-Methylbenzaldehyde => m-Methylbenzoate. 3-Methylbenzaldehyde + NADP+ + H2O <=> m-Methylbenzoate + NADPH + H+ (R05664, EC 1.2.1.28). Catalysed by benzaldehyde dehydrogenase (NAD): DSC91_000814, DSC91_002448, DSC91_006854.

Reaction sequence 4 (genes listed for only part of it)
1) 3,4-Dihydroxyphenylacetate => 2-Hydroxy-5-carboxymethylmuconate semialdehyde. 3,4-Dihydroxyphenylacetate + Oxygen <=> 2-Hydroxy-5-carboxymethylmuconate semialdehyde (R03303, EC 1.13.11.15). Catalysed by 3,4-dihydroxyphenylacetate 2,3-dioxygenase: DSC91_001883.
2) 2-Hydroxy-5-carboxymethylmuconate semialdehyde => 5-Carboxymethyl-2-hydroxymuconate. 2-Hydroxy-5-carboxymethylmuconate semialdehyde + NAD+ + H2O <=> 5-Carboxymethyl-2-hydroxymuconate + NADH + H+ (R04418, EC 1.2.1.60). Catalysed by 5-carboxymethyl-2-hydroxymuconic-semialdehyde dehydrogenase: DSC91_001882.
3) 5-Carboxymethyl-2-hydroxymuconate => 5-Carboxy-2-oxohept-3-enedioate. Reaction R04379. No gene is listed for this step.
4) 5-Carboxy-2-oxohept-3-enedioate => 2-Hydroxyhepta-2,4-dienedioate. 5-Carboxy-2-oxohept-3-enedioate <=> 2-Hydroxyhepta-2,4-dienedioate + CO2 (R04380, EC 4.1.1.68). Catalysed by 5-oxopent-3-ene-1,2,5-tricarboxylate decarboxylase / 2-hydroxyhepta-2,4-diene-1,7-dioate isomerase: DSC91_001880, DSC91_001881.
5) 2-Hydroxyhepta-2,4-dienedioate => 2-Oxohept-3-enedioate. 2-Oxohept-3-enedioate <=> 2-Hydroxyhepta-2,4-dienedioate (R04134, EC 5.3.3.-). Catalysed by 5-oxopent-3-ene-1,2,5-tricarboxylate decarboxylase / 2-hydroxyhepta-2,4-diene-1,7-dioate isomerase: DSC91_001880, DSC91_001881.

Reaction sequence 5 (genes listed for only part of it)
1) Catechol => cis,cis-Muconate. Catechol + Oxygen <=> cis,cis-Muconate (R00817, EC 1.13.11.1). Catalysed by catechol 1,2-dioxygenase: DSC91_002408, DSC91_003387.
2) cis,cis-Muconate => (S)-5-Oxo-2,5-dihydrofuran-2-acetate. Reaction R06989. No gene is listed for this step.
3) (S)-5-Oxo-2,5-dihydrofuran-2-acetate <=> 2-Oxo-2,3-dihydrofuran-5-acetate (R06990, EC 5.3.3.4). Catalysed by muconolactone D-isomerase: DSC91_003386.
4) 2-Oxo-2,3-dihydrofuran-5-acetate => 3-Oxoadipate. 2-Oxo-2,3-dihydrofuran-5-acetate + H2O <=> 3-Oxoadipate (R02991, EC 3.1.1.24). Catalysed by 3-oxoadipate enol-lactonase: DSC91_000557, DSC91_005642.

Reaction sequence 6 (genes listed for only part of it)
1) Toluene => Benzyl alcohol. Reaction R02550. No gene is listed for this step.
2) Benzyl alcohol => Benzaldehyde. Benzyl alcohol + NAD+ <=> Benzaldehyde + NADH + H+ (R01763, EC 1.1.1.90). Catalysed by aryl-alcohol dehydrogenase: DSC91_001857, DSC91_002449.
3) Benzaldehyde => Benzoate. Benzaldehyde + NAD+ + H2O <=> Benzoate + NADH + H+ (R01419, EC 1.2.1.28). Catalysed by benzaldehyde dehydrogenase (NAD): DSC91_000814, DSC91_002448, DSC91_006854.

Further reactions
* trans-Cinnamate => cis-3-(3-Carboxyethenyl)-3,5-cyclohexadiene-1,2-diol. trans-Cinnamate + Oxygen + NADH + H+ <=> cis-3-(3-Carboxyethenyl)-3,5-cyclohexadiene-1,2-diol + NAD+ (R06783, EC 1.14.12.19). Catalysed by 3-phenylpropionate/trans-cinnamate dioxygenase ferredoxin reductase component: DSC91_002392, DSC91_003072, DSC91_003208; 3-phenylpropionate/trans-cinnamate dioxygenase ferredoxin component: DSC91_003060, DSC91_003205.
* trans-3-Hydroxycinnamate => trans-2,3-Dihydroxycinnamate. trans-3-Hydroxycinnamate + Oxygen + NADH + H+ <=> trans-2,3-Dihydroxycinnamate + H2O + NAD+ (R06787, EC 1.14.13.127). Catalysed by 3-(3-hydroxy-phenyl)propionate hydroxylase: DSC91_000327, DSC91_001293, DSC91_003213.
* Naphthalene => cis-1,2-Dihydronaphthalene-1,2-diol. Naphthalene + Oxygen + NADH + H+ <=> cis-1,2-Dihydronaphthalene-1,2-diol + NAD+ (R02968, EC 1.14.12.12). Catalysed by naphthalene 1,2-dioxygenase ferredoxin component: DSC91_002388.
* 2-Hydroxycyclohexane-1-carbonyl-CoA => 2-Oxocyclohexane-1-carbonyl-CoA. 2-Hydroxycyclohexane-1-carbonyl-CoA + NAD+ <=> 2-Oxocyclohexane-1-carbonyl-CoA + NADH + H+ (R05582, EC 1.1.1.-). Catalysed by 2-hydroxycyclohexanecarboxyl-CoA dehydrogenase: DSC91_002540.
* 4-Methylcatechol => 3-Methyl-cis,cis-hexadienedioate. 4-Methylcatechol + Oxygen <=> 3-Methyl-cis,cis-hexadienedioate (R05299, EC 1.13.11.1). Catalysed by catechol 1,2-dioxygenase: DSC91_002408, DSC91_003387.
* Toluate => cis-1,2-Dihydroxy-4-methylcyclohexa-3,5-diene-1-carboxylate. Toluate + Oxygen + NADPH + H+ <=> cis-1,2-Dihydroxy-4-methylcyclohexa-3,5-diene-1-carboxylate + NADP+ (R05291, EC 1.14.12.-). Catalysed by benzoate/toluate 1,2-dioxygenase subunit alpha: DSC91_002406; benzoate/toluate 1,2-dioxygenase subunit beta: DSC91_002405; benzoate/toluate 1,2-dioxygenase reductase component: DSC91_002404.
* cis-1,2-Dihydroxy-4-methylcyclohexa-3,5-diene-1-carboxylate => 4-Methylcatechol. cis-1,2-Dihydroxy-4-methylcyclohexa-3,5-diene-1-carboxylate + NADP+ <=> 4-Methylcatechol + CO2 + NADPH + H+ (R05293, EC 1.3.1.67). Catalysed by dihydroxycyclohexadiene carboxylate dehydrogenase: DSC91_002403.
* 3,4-Dihydroxybenzoate => 3-Carboxy-cis,cis-muconate. 3,4-Dihydroxybenzoate + Oxygen <=> 3-Carboxy-cis,cis-muconate (R01631, EC 1.13.11.3). Catalysed by protocatechuate 3,4-dioxygenase, alpha subunit: DSC91_002791; protocatechuate 3,4-dioxygenase, beta subunit: DSC91_002790.
* 3-Carboxy-cis,cis-muconate => 2-Carboxy-2,5-dihydro-5-oxofuran-2-acetate. 2-Carboxy-2,5-dihydro-5-oxofuran-2-acetate <=> 3-Carboxy-cis,cis-muconate (R03307, EC 5.5.1.2). Catalysed by 3-carboxy-cis,cis-muconate cycloisomerase: DSC91_000556, DSC91_003252.
* 2-Carboxy-2,5-dihydro-5-oxofuran-2-acetate => 2-Oxo-2,3-dihydrofuran-5-acetate. 2-Carboxy-2,5-dihydro-5-oxofuran-2-acetate <=> 2-Oxo-2,3-dihydrofuran-5-acetate + CO2 (R03470, EC 4.1.1.44). Catalysed by 4-carboxymuconolactone decarboxylase: DSC91_000558, DSC91_000795, DSC91_001227, DSC91_002541, DSC91_003741, DSC91_007071.
* 4-Hydroxybenzoate => 3,4-Dihydroxybenzoate. 4-Hydroxybenzoate + Oxygen + NADPH + H+ <=> 3,4-Dihydroxybenzoate + NADP+ + H2O (R01298, EC 1.14.13.2). Catalysed by p-hydroxybenzoate 3-monooxygenase: DSC91_003438.
* Benzoate => (1R,6S)-1,6-Dihydroxycyclohexa-2,4-diene-1-carboxylate. Benzoate + NADPH + H+ + Oxygen <=> (1R,6S)-1,6-Dihydroxycyclohexa-2,4-diene-1-carboxylate + NADP+ (R05622, EC 1.14.12.10). Catalysed by benzoate/toluate 1,2-dioxygenase subunit alpha: DSC91_002406; benzoate/toluate 1,2-dioxygenase subunit beta: DSC91_002405; benzoate/toluate 1,2-dioxygenase reductase component: DSC91_002404.
* 3-Hydroxybenzaldehyde => 3-Hydroxybenzoate. 3-Hydroxybenzaldehyde + NAD+ + H2O <=> 3-Hydroxybenzoate + NADH + H+ (R07667, EC 1.2.1.28). Catalysed by benzaldehyde dehydrogenase (NAD): DSC91_000814, DSC91_002448, DSC91_006854.
* Phenol => 4-Hydroxybenzoate. 4-Hydroxybenzoate <=> Phenol + CO2 (R01238, EC 4.1.1.61). Catalysed by flavin prenyltransferase: DSC91_004943.
* epsilon-Caprolactone => 6-Hydroxyhexanoic acid. epsilon-Caprolactone + H2O <=> 6-Hydroxyhexanoic acid (R03751, EC 3.1.1.17). Catalysed by gluconolactonase: DSC91_000519, DSC91_007276.
* 4-Hydroxyphenylacetate => 3,4-Dihydroxyphenylacetate. 4-Hydroxyphenylacetate + Oxygen + NADH + H+ <=> 3,4-Dihydroxyphenylacetate + NAD+ + H2O (R02698, EC 1.14.14.9). Catalysed by flavin reductase (NADH): DSC91_003402.
* 2,4-Dichlorophenol => 3,5-Dichlorocatechol. 2,4-Dichlorophenol + Oxygen + NADPH + H+ <=> 3,5-Dichlorocatechol + NADP+ + H2O (R03997, EC 1.14.13.20). Catalysed by 2,4-dichlorophenol 6-monooxygenase: DSC91_003624.
* 2-Chloromaleylacetate => 2-Maleylacetate. 2-Chloromaleylacetate + NADH <=> 2-Maleylacetate + NAD+ + Cl- (R05355, EC 1.3.1.32). Catalysed by maleylacetate reductase: DSC91_001043, DSC91_003621, DSC91_007510.
* 4-Chlorophenol => 4-Chlorocatechol. 4-Chlorophenol + Oxygen + NADPH + H+ <=> 4-Chlorocatechol + NADP+ + H2O (R05441, EC 1.14.13.20). Catalysed by 2,4-dichlorophenol 6-monooxygenase: DSC91_003624.
* 3-(3-Hydroxyphenyl)propanoic acid => 3-(2,3-Dihydroxyphenyl)propanoate. 3-(3-Hydroxyphenyl)propanoic acid + Oxygen + NADH + H+ <=> 3-(2,3-Dihydroxyphenyl)propanoate + H2O + NAD+ (R06786, EC 1.14.13.127). Catalysed by 3-(3-hydroxy-phenyl)propionate hydroxylase: DSC91_000327, DSC91_001293, DSC91_003213.
* Phenylpropanoate => cis-3-(Carboxy-ethyl)-3,5-cyclo-hexadiene-1,2-diol. Phenylpropanoate + Oxygen + NADH + H+ <=> cis-3-(Carboxy-ethyl)-3,5-cyclo-hexadiene-1,2-diol + NAD+ (R06782, EC 1.14.12.19). Catalysed by 3-phenylpropionate/trans-cinnamate dioxygenase ferredoxin reductase component: DSC91_002392, DSC91_003072, DSC91_003208; 3-phenylpropionate/trans-cinnamate dioxygenase ferredoxin component: DSC91_003060, DSC91_003205.
* 1-Methylnaphthalene => cis-1,2-Dihydroxy-1,2-dihydro-8-methylnaphthalene. 1-Methylnaphthalene + Oxygen + NADH + H+ <=> cis-1,2-Dihydroxy-1,2-dihydro-8-methylnaphthalene + NAD+ (R06909, EC 1.14.12.12). Catalysed by naphthalene 1,2-dioxygenase ferredoxin component: DSC91_002388.
* 1-Hydroxymethylnaphthalene => 1-Naphthaldehyde. 1-Hydroxymethylnaphthalene + NAD+ <=> 1-Naphthaldehyde + NADH + H+ (R06917, EC 1.1.1.1). Catalysed by S-(hydroxymethyl)glutathione dehydrogenase / alcohol dehydrogenase: DSC91_004664, DSC91_007655; alcohol dehydrogenase, propanol-preferring: DSC91_007546.
* (2-Naphthyl)methanol => 2-Naphthaldehyde. (2-Naphthyl)methanol + NAD+ <=> 2-Naphthaldehyde + NADH + H+ (R06927, EC 1.1.1.1). Catalysed by S-(hydroxymethyl)glutathione dehydrogenase / alcohol dehydrogenase: DSC91_004664, DSC91_007655; alcohol dehydrogenase, propanol-preferring: DSC91_007546.
* Nitrobenzene => Catechol. Nitrobenzene + Oxygen + NADH + H+ <=> Catechol + Nitrite + NAD+ (R07706, EC 1.14.12.23). Catalysed by naphthalene 1,2-dioxygenase ferredoxin component: DSC91_002388.
* 2-Bromomaleylacetate => 2-Maleylacetate. 2-Bromomaleylacetate + NADH + H+ <=> 2-Maleylacetate + NAD+ + Bromide (R07781, EC 1.3.1.32). Catalysed by maleylacetate reductase: DSC91_001043, DSC91_003621, DSC91_007510.
* 2-Fluorobenzoate => 6-Fluorocyclohexadiene-cis,cis-1,2-diol-1-carboxylate. 2-Fluorobenzoate + NADH + H+ + Oxygen <=> 6-Fluorocyclohexadiene-cis,cis-1,2-diol-1-carboxylate + NAD+ (R08101, EC 1.14.12.10). Catalysed by benzoate/toluate 1,2-dioxygenase subunit alpha: DSC91_002406; benzoate/toluate 1,2-dioxygenase subunit beta: DSC91_002405; benzoate/toluate 1,2-dioxygenase reductase component: DSC91_002404.
* 3-Fluorobenzoate => 5-Fluorocyclohexadiene-cis,cis-1,2-diol-1-carboxylate. 3-Fluorobenzoate + NADH + H+ + Oxygen <=> 5-Fluorocyclohexadiene-cis,cis-1,2-diol-1-carboxylate + NAD+ (R08109, EC 1.14.12.10). Catalysed by benzoate/toluate 1,2-dioxygenase subunit alpha: DSC91_002406; benzoate/toluate 1,2-dioxygenase subunit beta: DSC91_002405; benzoate/toluate 1,2-dioxygenase reductase component: DSC91_002404.
* 5-Fluorocyclohexadiene-cis,cis-1,2-diol-1-carboxylate => 4-Fluorocatechol. 5-Fluorocyclohexadiene-cis,cis-1,2-diol-1-carboxylate + NAD+ <=> 4-Fluorocatechol + NADH + CO2 + H+ (R08112, EC 1.3.1.25). Catalysed by dihydroxycyclohexadiene carboxylate dehydrogenase: DSC91_002403.
* 4-Fluorobenzoate => 4-Fluorocyclohexadiene-cis,cis-1,2-diol-1-carboxylate. 4-Fluorobenzoate + NADH + H+ + Oxygen <=> 4-Fluorocyclohexadiene-cis,cis-1,2-diol-1-carboxylate + NAD+ (R08110, EC 1.14.12.10). Catalysed by benzoate/toluate 1,2-dioxygenase subunit alpha: DSC91_002406; benzoate/toluate 1,2-dioxygenase subunit beta: DSC91_002405; benzoate/toluate 1,2-dioxygenase reductase component: DSC91_002404.
* 4-Fluorocyclohexadiene-cis,cis-1,2-diol-1-carboxylate => 4-Fluorocatechol. 4-Fluorocyclohexadiene-cis,cis-1,2-diol-1-carboxylate + NAD+ <=> 4-Fluorocatechol + NADH + CO2 + H+ (R08113, EC 1.3.1.25). Catalysed by dihydroxycyclohexadiene carboxylate dehydrogenase: DSC91_002403.
* 2,4-Dinitrotoluene => 4-Methyl-5-nitrocatechol. 2,4-Dinitrotoluene + NADH + Oxygen + H+ <=> 4-Methyl-5-nitrocatechol + NAD+ + Nitrite (R09233, EC 1.14.12.24). Catalysed by naphthalene 1,2-dioxygenase ferredoxin component: DSC91_002388.

This pathway is Degradation of aromatic compounds - Paraburkholderia caffeinilytica.
KEGG pathway pcaf01220
Class: Pathway map

Microorganisms are known to be capable of degrading diverse chemical substances including man-made chemicals in the environment that are mostly aromatic compounds. This diagram illustrates combination patterns of reaction modules for biodegradation of aromatic compounds, consisting of three main types of ring dihydroxylation modules, followed by meta- or ortho-cleavage modules, together with an optional preprocessing module for converting methyl group to carboxyl group on the aromatic ring.

Modules complete in this genome
* Benzoate degradation, benzoate => catechol / methylbenzoate => methylcatechol (M00551)
